Biosynthesis of secondary metabolites - Paramicrobacterium chengjingii (part 2 of 3)
KEGG pathway mchn01110
Organism: Paramicrobacterium chengjingii (Prokaryotes > Bacteria > Actinomycetota > Paramicrobacterium)
Genes are placed on KEGG's reference pathway by orthology. The organism may not use every step.

Menaquinone biosynthesis, chorismate (+ polyprenyl-PP) => menaquinol (module M00116, partly present)
5) 2-Succinylbenzoate <=> 2-Succinylbenzoyl-CoA. ATP + 2-Succinylbenzoate + CoA <=> AMP + Diphosphate + 2-Succinylbenzoyl-CoA (R04030, EC 6.2.1.26). Catalysed by o-succinylbenzoate---CoA ligase: HCR76_01595.
6) 2-Succinylbenzoyl-CoA <=> 1,4-Dihydroxy-2-naphthoyl-CoA. 2-Succinylbenzoyl-CoA <=> 1,4-Dihydroxy-2-naphthoyl-CoA + H2O (R07263, EC 4.1.3.36). Catalysed by naphthoate synthase: HCR76_01590.
7) 1,4-Dihydroxy-2-naphthoyl-CoA <=> 1,4-Dihydroxy-2-naphthoate. Reaction R07262. No gene is listed for this step.
8) 1,4-Dihydroxy-2-naphthoate + all-trans-Polyprenyl diphosphate <=> Demethylmenaquinol. all-trans-Polyprenyl diphosphate + 1,4-Dihydroxy-2-naphthoate <=> Demethylmenaquinol + Diphosphate + CO2 (R10757, EC 2.5.1.74). Catalysed by 1,4-dihydroxy-2-naphthoate polyprenyltransferase: HCR76_01600.
9) Demethylmenaquinol <=> Menaquinol. Demethylmenaquinol + S-Adenosyl-L-methionine <=> Menaquinol + S-Adenosyl-L-homocysteine (R09736, EC 2.1.1.163). Catalysed by demethylmenaquinone methyltransferase / 2-methoxy-6-polyprenyl-1,4-benzoquinol methylase: HCR76_01675.

Photorespiration (module M00532, partly present)
1) D-Ribulose 1,5-bisphosphate <=> 2-Phosphoglycolate + 3-Phospho-D-glycerate. Reaction R03140. No gene is listed for this step.
2) 2-Phosphoglycolate <=> Glycolate. 2-Phosphoglycolate + H2O <=> Glycolate + Orthophosphate (R01334, EC 3.1.3.18). Catalysed by phosphoglycolate phosphatase: HCR76_00800.
3) Glycolate + Oxygen <=> Glyoxylate + Hydrogen peroxide (R00475, EC 1.1.3.15). Catalysed by glycolate dehydrogenase FAD-linked subunit: HCR76_03970.
4) Hydrogen peroxide <=> Oxygen. 2 Hydrogen peroxide <=> Oxygen + 2 H2O (R00009, EC 1.11.1.6). Catalysed by catalase: HCR76_05945, HCR76_10675.
5) From the product of step 3: Glyoxylate + L-Glutamate <=> 2-Oxoglutarate + Glycine. Glycine + 2-Oxoglutarate <=> Glyoxylate + L-Glutamate (R00372, EC 2.6.1.44, 2.6.1.-). Catalysed by alanine-glyoxylate transaminase / serine-glyoxylate transaminase / serine-pyruvate transaminase: HCR76_00345; 2-aminoadipate transaminase: HCR76_17425.
* Alternative to step 5: Glyoxylate => Glycine. L-Alanine + Glyoxylate <=> Pyruvate + Glycine (R00369, EC 2.6.1.44, 2.6.1.-). Catalysed by alanine-glyoxylate transaminase / serine-glyoxylate transaminase / serine-pyruvate transaminase: HCR76_00345; 2-aminoadipate transaminase: HCR76_17425.
6) Glycine <=> L-Serine. 5,10-Methylenetetrahydrofolate + Glycine + H2O <=> Tetrahydrofolate + L-Serine (R00945, EC 2.1.2.1). Catalysed by glycine hydroxymethyltransferase: HCR76_04210.
7) L-Serine + Glyoxylate <=> Hydroxypyruvate + Glycine (R00588, EC 2.6.1.45). Catalysed by alanine-glyoxylate transaminase / serine-glyoxylate transaminase / serine-pyruvate transaminase: HCR76_00345.
8) Hydroxypyruvate <=> D-Glycerate. Reaction R01388 or R01392. No gene is listed for this step.
9) D-Glycerate <=> 3-Phospho-D-glycerate. Reaction R01514. No gene is listed for this step.
10) From the product of step 7: Glycine <=> Ammonia. Glycine + Tetrahydrofolate + NAD+ <=> 5,10-Methylenetetrahydrofolate + Ammonia + CO2 + NADH + H+ (R01221, EC 1.4.1.27). Catalysed by glycine cleavage system P protein (glycine dehydrogenase): gcvP (HCR76_06090); dihydrolipoyl dehydrogenase: lpdA (HCR76_08600); glycine cleavage system T protein (aminomethyltransferase): gcvT (HCR76_06080); glycine cleavage system H protein: gcvH (HCR76_06085).

Shikimate pathway, phosphoenolpyruvate + erythrose-4P => chorismate (module M00022, partly present)
1) Phosphoenolpyruvate + D-Erythrose 4-phosphate <=> 2-Dehydro-3-deoxy-D-arabino-heptonate 7-phosphate. Phosphoenolpyruvate + D-Erythrose 4-phosphate + H2O <=> 2-Dehydro-3-deoxy-D-arabino-heptonate 7-phosphate + Orthophosphate (R01826, EC 2.5.1.54). Catalysed by 3-deoxy-7-phosphoheptulonate synthase: HCR76_07475.
2) 2-Dehydro-3-deoxy-D-arabino-heptonate 7-phosphate <=> 3-Dehydroquinate. 2-Dehydro-3-deoxy-D-arabino-heptonate 7-phosphate <=> 3-Dehydroquinate + Orthophosphate (R03083, EC 4.2.3.4). Catalysed by 3-dehydroquinate synthase: HCR76_08295.
3) 3-Dehydroquinate <=> 3-Dehydroshikimate. 3-Dehydroquinate <=> 3-Dehydroshikimate + H2O (R03084, EC 4.2.1.10). Catalysed by 3-dehydroquinate dehydratase II: HCR76_08290.
4) 3-Dehydroshikimate <=> Shikimate. Reaction R02413. No gene is listed for this step.
5) Shikimate <=> Shikimate 3-phosphate. ATP + Shikimate <=> ADP + Shikimate 3-phosphate (R02412, EC 2.7.1.71). Catalysed by shikimate kinase: HCR76_08300.
6) Shikimate 3-phosphate <=> 5-O-(1-Carboxyvinyl)-3-phosphoshikimate. Phosphoenolpyruvate + Shikimate 3-phosphate <=> Orthophosphate + 5-O-(1-Carboxyvinyl)-3-phosphoshikimate (R03460, EC 2.5.1.19). Catalysed by 3-phosphoshikimate 1-carboxyvinyltransferase: aroA (HCR76_10565).
7) 5-O-(1-Carboxyvinyl)-3-phosphoshikimate <=> Chorismate. 5-O-(1-Carboxyvinyl)-3-phosphoshikimate <=> Chorismate + Orthophosphate (R01714, EC 4.2.3.5). Catalysed by chorismate synthase: aroC (HCR76_08305).

Tryptophan biosynthesis, chorismate => tryptophan (module M00023, partly present)
1) Chorismate <=> Anthranilate. Chorismate + Ammonia <=> Anthranilate + Pyruvate + H2O (R00985, EC 4.1.3.27). Catalysed by anthranilate synthase component I: HCR76_08185. Alternatively: Chorismate + L-Glutamine <=> Anthranilate + Pyruvate + L-Glutamate (R00986, EC 4.1.3.27). Catalysed by anthranilate synthase component I: HCR76_08185.
2) Anthranilate <=> N-(5-Phospho-D-ribosyl)anthranilate. N-(5-Phospho-D-ribosyl)anthranilate + Diphosphate <=> Anthranilate + 5-Phospho-alpha-D-ribose 1-diphosphate (R01073, EC 2.4.2.18). Catalysed by anthranilate phosphoribosyltransferase: trpD (HCR76_07665).
3) N-(5-Phospho-D-ribosyl)anthranilate <=> 1-(2-Carboxyphenylamino)-1-deoxy-D-ribulose 5-phosphate (R03509, EC 5.3.1.24). Catalysed by phosphoribosyl isomerase A: priA.
4) 1-(2-Carboxyphenylamino)-1-deoxy-D-ribulose 5-phosphate <=> Indoleglycerol phosphate. 1-(2-Carboxyphenylamino)-1-deoxy-D-ribulose 5-phosphate <=> Indoleglycerol phosphate + CO2 + H2O (R03508, EC 4.1.1.48). Catalysed by indole-3-glycerol phosphate synthase: trpC (HCR76_08170).
5) Indoleglycerol phosphate <=> L-Tryptophan. L-Serine + Indoleglycerol phosphate <=> L-Tryptophan + D-Glyceraldehyde 3-phosphate + H2O (R02722, EC 4.2.1.20). Catalysed by tryptophan synthase alpha chain: HCR76_08160; tryptophan synthase beta chain: trpB (HCR76_08165).

Phenylalanine biosynthesis, chorismate => phenylpyruvate => phenylalanine (module M00024, partly present)
1) Chorismate <=> Prephenate (R01715, EC 5.4.99.5). Catalysed by chorismate mutase: HCR76_12990.
2) Prephenate <=> Phenylpyruvate. Prephenate <=> Phenylpyruvate + H2O + CO2 (R01373, EC 4.2.1.51). Catalysed by prephenate dehydratase: pheA (HCR76_02350).
3) Phenylpyruvate <=> L-Phenylalanine. L-Phenylalanine + 2-Oxoglutarate <=> Phenylpyruvate + L-Glutamate (R00694, EC 2.6.1.1, 2.6.1.9). Catalysed by aspartate aminotransferase: HCR76_02830; histidinol-phosphate aminotransferase: HCR76_09640, HCR76_13685.

Further reactions
* OPC8-CoA <=> trans-2-Enoyl-OPC8-CoA. OPC8-CoA + FAD <=> trans-2-Enoyl-OPC8-CoA + FADH2 (R07888, EC 1.3.3.6). Catalysed by acyl-CoA oxidase: HCR76_12555.
* 3-Oxo-OPC8-CoA <=> OPC6-CoA. OPC6-CoA + Acetyl-CoA <=> CoA + 3-Oxo-OPC8-CoA (R07891, EC 2.3.1.16). Catalysed by acetyl-CoA acyltransferase: HCR76_08490.
* OPC6-CoA <=> trans-2-Enoyl-OPC6-CoA. OPC6-CoA + FAD <=> trans-2-Enoyl-OPC6-CoA + FADH2 (R07892, EC 1.3.3.6). Catalysed by acyl-CoA oxidase: HCR76_12555.
* 3-Oxo-OPC6-CoA <=> OPC4-CoA. OPC4-CoA + Acetyl-CoA <=> CoA + 3-Oxo-OPC6-CoA (R07895, EC 2.3.1.16). Catalysed by acetyl-CoA acyltransferase: HCR76_08490.
* OPC4-CoA <=> trans-2-Enoyl-OPC4-CoA. OPC4-CoA + FAD <=> trans-2-Enoyl-OPC4-CoA + FADH2 (R07896, EC 1.3.3.6). Catalysed by acyl-CoA oxidase: HCR76_12555.
* 3-Oxo-OPC4-CoA <=> (+)-7-Isojasmonic acid CoA. (+)-7-Isojasmonic acid CoA + Acetyl-CoA <=> CoA + 3-Oxo-OPC4-CoA (R07899, EC 2.3.1.16). Catalysed by acetyl-CoA acyltransferase: HCR76_08490.
* Chorismate <=> 2-Amino-2-deoxyisochorismate. 2-Amino-2-deoxyisochorismate + L-Glutamate <=> Chorismate + L-Glutamine (R08956, EC 2.6.1.86). Catalysed by 2-amino-4-deoxychorismate synthase: HCR76_06035.
* 2-Methoxy-6-all-trans-polyprenyl-1,4-benzoquinol <=> 5-Methoxy-2-methyl-3-(all-trans-polyprenyl)benzene-1,4-diol. S-Adenosyl-L-methionine + 2-Methoxy-6-all-trans-polyprenyl-1,4-benzoquinol <=> S-Adenosyl-L-homocysteine + 5-Methoxy-2-methyl-3-(all-trans-polyprenyl)benzene-1,4-diol (R09737, EC 2.1.1.201). Catalysed by demethylmenaquinone methyltransferase / 2-methoxy-6-polyprenyl-1,4-benzoquinol methylase: HCR76_01675.
* D-Fructose 6-phosphate <=> D-Mannose 6-phosphate. D-Mannose 6-phosphate <=> D-Fructose 6-phosphate (R00772, EC 5.3.1.8). Catalysed by mannose-6-phosphate isomerase: manA (HCR76_05020).
* D-Mannose 6-phosphate <=> D-Mannose 1-phosphate (R01818, EC 5.4.2.8). Catalysed by phosphomannomutase: HCR76_04625, HCR76_10700.
* D-Mannose 1-phosphate <=> GDP-mannose. GTP + D-Mannose 1-phosphate <=> Diphosphate + GDP-mannose (R00885, EC 2.7.7.13). Catalysed by mannose-1-phosphate guanylyltransferase: HCR76_04440.
* Uroporphyrinogen III <=> Precorrin 2. 2 S-Adenosyl-L-methionine + Uroporphyrinogen III <=> 2 S-Adenosyl-L-homocysteine + Precorrin 2 (R03194, EC 2.1.1.107). Catalysed by uroporphyrinogen III methyltransferase / synthase: HCR76_01130.
* Anthraniloyl-CoA <=> 2-Methylquinolin-4-ol. Anthraniloyl-CoA + 2 Malonyl-CoA <=> 2-Methylquinolin-4-ol + 3 CO2 + 3 CoA (R12049, EC 2.3.1.-). Catalysed by acyl carrier protein: HCR76_08720.
* Indoleglycerol phosphate <=> Indole. Indoleglycerol phosphate <=> Indole + D-Glyceraldehyde 3-phosphate (R02340, EC 4.2.1.20). Catalysed by tryptophan synthase alpha chain: HCR76_08160; tryptophan synthase beta chain: trpB.
* L-Methionine <=> S-Adenosyl-L-methionine. Orthophosphate + Diphosphate + S-Adenosyl-L-methionine <=> ATP + L-Methionine + H2O (R00177, EC 2.5.1.6). Catalysed by S-adenosylmethionine synthetase: HCR76_08230.
* L-Arogenate <=> L-Phenylalanine. L-Arogenate <=> L-Phenylalanine + H2O + CO2 (R00691, EC 4.2.1.51). Catalysed by prephenate dehydratase: pheA.
* dTDP-4-oxo-6-deoxy-D-glucose <=> dTDP-4-oxo-6-deoxy-D-allose (R06437, EC 5.1.3.27). Catalysed by dTDP-4-dehydro-6-deoxy-D-glucose 3-epimerase: HCR76_04910.
* trans,trans-Farnesyl diphosphate <=> di-trans,poly-cis-Undecaprenyl diphosphate. trans,trans-Farnesyl diphosphate + 8 Isopentenyl diphosphate <=> di-trans,poly-cis-Undecaprenyl diphosphate + 8 Diphosphate (R06447, EC 2.5.1.31). Catalysed by undecaprenyl diphosphate synthase: HCR76_08800.
* Acyl-carrier protein + Malonyl-CoA <=> Malonyl-[acyl-carrier protein]. Malonyl-CoA + Acyl-carrier protein <=> CoA + Malonyl-[acyl-carrier protein] (R01626, EC 2.3.1.39). Catalysed by [acyl-carrier-protein] S-malonyltransferase: HCR76_08710.
* Acetyl-CoA <=> Malonyl-CoA. ATP + Acetyl-CoA + HCO3- <=> ADP + Orthophosphate + Malonyl-CoA (R00742, EC 6.4.1.2). Catalysed by acetyl-CoA/propionyl-CoA/long-chain acyl-CoA carboxylase, biotin carboxylase, biotin carboxyl carrier protein: HCR76_04670.
* Acetaldehyde <=> Acetate. Acetaldehyde + NAD+ + H2O <=> Acetate + NADH + H+ (R00710, EC 1.2.1.3). Catalysed by aldehyde dehydrogenase (NAD+): HCR76_05505, HCR76_09975.
* Acetate <=> Acetyl-CoA. ATP + Acetate + CoA <=> AMP + Diphosphate + Acetyl-CoA (R00235, EC 6.2.1.1). Catalysed by acetyl-CoA synthetase: acs (HCR76_11305), acs (HCR76_13215).
* Propanoyl-CoA + Acetyl-CoA <=> 2-Methylacetoacetyl-CoA. Propanoyl-CoA + Acetyl-CoA <=> CoA + 2-Methylacetoacetyl-CoA (R00927, EC 2.3.1.16). Catalysed by acetyl-CoA acyltransferase: HCR76_08490.
* cis-beta-D-Glucosyl-2-hydroxycinnamate <=> cis-2-Hydroxycinnamate. cis-beta-D-Glucosyl-2-hydroxycinnamate + H2O <=> cis-2-Hydroxycinnamate + D-Glucose (R04998, EC 3.2.1.21). Catalysed by beta-glucosidase: HCR76_16405; beta-glucosidase: HCR76_02320, HCR76_15180.
* Malonyl-CoA <=> Dodecanoyl-[acyl-carrier protein]. Malonyl-CoA + Acetyl-CoA <=> Dodecanoyl-[acyl-carrier protein] (R11671). Catalysed by 3-oxoacyl-[acyl-carrier protein] reductase: HCR76_01995, HCR76_03265, fabG (HCR76_07915), HCR76_11935, HCR76_15105, HCR76_15960, HCR76_15995; [acyl-carrier-protein] S-malonyltransferase: HCR76_08710.
* L-Aspartate <=> Oxaloacetate. L-Aspartate + 2-Oxoglutarate <=> Oxaloacetate + L-Glutamate (R00355, EC 2.6.1.1). Catalysed by aspartate aminotransferase: HCR76_02830.
* Phosphoenolpyruvate + Glycerone <=> Pyruvate + Glycerone phosphate (R01012, EC 2.7.1.121). Catalysed by phosphoenolpyruvate---glycerone phosphotransferase subunit DhaK: dhaK (HCR76_07670), HCR76_15245.
* Pyruvate <=> Phosphoenolpyruvate. ATP + Pyruvate + H2O <=> AMP + Phosphoenolpyruvate + Orthophosphate (R00199, EC 2.7.9.2). Catalysed by pyruvate, water dikinase: HCR76_13960.
* Pyruvate <=> Phosphoenolpyruvate. ATP + Pyruvate <=> ADP + Phosphoenolpyruvate (R00200, EC 2.7.1.40). Catalysed by pyruvate kinase: pyk (HCR76_08140).
* Pyruvate <=> Acetyl-CoA. Pyruvate + CoA + NAD+ <=> Acetyl-CoA + CO2 + NADH + H+ (R00209, EC 1.2.1.104). Catalysed by pyruvate dehydrogenase E1 component subunit alpha: pdhA (HCR76_09295); pyruvate dehydrogenase E1 component subunit beta: HCR76_09290; dihydrolipoyl dehydrogenase: lpdA; pyruvate dehydrogenase E2 component (dihydrolipoyllysine-residue acetyltransferase): sucB (HCR76_08605), HCR76_09285.
* Oxaloacetate <=> Phosphoenolpyruvate. GTP + Oxaloacetate <=> GDP + Phosphoenolpyruvate + CO2 (R00431, EC 4.1.1.32). Catalysed by phosphoenolpyruvate carboxykinase (GTP): HCR76_11190.
* Oxaloacetate <=> Phosphoenolpyruvate. ITP + Oxaloacetate <=> IDP + Phosphoenolpyruvate + CO2 (R00726, EC 4.1.1.32). Catalysed by phosphoenolpyruvate carboxykinase (GTP): HCR76_11190.
* L-Tyrosine <=> 3-(4-Hydroxyphenyl)pyruvate. L-Tyrosine + 2-Oxoglutarate <=> 3-(4-Hydroxyphenyl)pyruvate + L-Glutamate (R00734, EC 2.6.1.1, 2.6.1.9). Catalysed by aspartate aminotransferase: HCR76_02830; histidinol-phosphate aminotransferase: HCR76_09640, HCR76_13685.
* Isopentenyl diphosphate + Geranyl diphosphate <=> 2-cis,6-trans-Farnesyl diphosphate. Geranyl diphosphate + Isopentenyl diphosphate <=> 2-cis,6-trans-Farnesyl diphosphate + Diphosphate (R08528, EC 2.5.1.68). Catalysed by short-chain Z-isoprenyl diphosphate synthase: HCR76_05705.
* Dimethylallyl diphosphate <=> tRNA containing 6-isopentenyladenosine. Dimethylallyl diphosphate + tRNA adenine <=> Diphosphate + tRNA containing 6-isopentenyladenosine (R01122, EC 2.5.1.75). Catalysed by tRNA dimethylallyltransferase: miaA (HCR76_09670).
* Dimethylallyl diphosphate <=> 1-Hydroxy-2-methyl-2-butenyl 4-diphosphate. Dimethylallyl diphosphate + 2 Oxidized ferredoxin + H2O <=> 1-Hydroxy-2-methyl-2-butenyl 4-diphosphate + 2 Reduced ferredoxin + 2 H+ (R08210, EC 1.17.7.4). Catalysed by 4-hydroxy-3-methylbut-2-en-1-yl diphosphate reductase: HCR76_05755.
* Menaquinone <=> Menaquinol. Menaquinone + H+ + NADH <=> Menaquinol + NAD+ (R02964, EC 1.6.5.2). Catalysed by NAD(P)H dehydrogenase (quinone): HCR76_05820.
* Phylloquinol <=> Phylloquinone. Phylloquinone + NADH + H+ <=> Phylloquinol + NAD+ (R03816, EC 1.6.5.2). Catalysed by NAD(P)H dehydrogenase (quinone): HCR76_05820.
* L-Valine <=> 3-Methyl-2-oxobutanoic acid. L-Valine + H2O + NAD+ <=> 3-Methyl-2-oxobutanoic acid + Ammonia + NADH + H+ (R01434, EC 1.4.1.9). Catalysed by leucine dehydrogenase: HCR76_13145.
* L-Isoleucine <=> (S)-3-Methyl-2-oxopentanoic acid. L-Isoleucine + NAD+ + H2O <=> (S)-3-Methyl-2-oxopentanoic acid + Ammonia + NADH + H+ (R02196, EC 1.4.1.9). Catalysed by leucine dehydrogenase: HCR76_13145.
* 2-Oxoglutarate <=> Succinyl-CoA. 2-Oxoglutarate + CoA + NAD+ <=> Succinyl-CoA + CO2 + NADH + H+ (R08549, EC 1.2.1.105). Catalysed by dihydrolipoyl dehydrogenase: lpdA; multifunctional 2-oxoglutarate metabolism enzyme: HCR76_10545.
* L-Glutamate <=> 2-Oxoglutarate. 2 L-Glutamate + NADP+ <=> L-Glutamine + 2-Oxoglutarate + NADPH + H+ (R00114, EC 1.4.1.13). Catalysed by glutamate synthase (NADPH) large chain: gltB (HCR76_08150); glutamate synthase (NADPH) small chain: HCR76_08145.
* L-Glutamate <=> L-Glutamyl 5-phosphate. ATP + L-Glutamate <=> ADP + L-Glutamyl 5-phosphate (R00239, EC 2.7.2.11). Catalysed by glutamate 5-kinase: proB (HCR76_09030).
* L-Glutamate <=> N-Acetyl-L-glutamate. Acetyl-CoA + L-Glutamate <=> CoA + N-Acetyl-L-glutamate (R00259, EC 2.3.1.1). Catalysed by amino-acid N-acetyltransferase: HCR76_12315; glutamate N-acetyltransferase / amino-acid N-acetyltransferase: argJ (HCR76_09550).
* N-Acetyl-L-glutamate <=> N-Acetyl-L-glutamate 5-phosphate. ATP + N-Acetyl-L-glutamate <=> ADP + N-Acetyl-L-glutamate 5-phosphate (R02649, EC 2.7.2.8). Catalysed by acetylglutamate kinase: argB (HCR76_09545).
* L-Glutamate + L-Aspartate 4-semialdehyde <=> 2-Oxoglutarate + L-2,4-Diaminobutanoate (R06977, EC 2.6.1.76). Catalysed by diaminobutyrate-2-oxoglutarate transaminase: ectB (HCR76_00580), HCR76_12285.
* Uroporphyrinogen I <=> Coproporphyrinogen I. Uroporphyrinogen I <=> Coproporphyrinogen I + 4 CO2 (R04972, EC 4.1.1.37). Catalysed by uroporphyrinogen decarboxylase: hemE.
* Coproporphyrinogen III <=> Coproporphyrin III. Coproporphyrinogen III + 3 Oxygen <=> Coproporphyrin III + 3 Hydrogen peroxide (R04178, EC 1.3.3.15). Catalysed by protoporphyrinogen/coproporphyrinogen III oxidase: hemG.
* Heme <=> Heme O. Heme + H2O + trans,trans-Farnesyl diphosphate <=> Heme O + Diphosphate (R07411, EC 2.5.1.141). Catalysed by heme o synthase: HCR76_07965, cyoE (HCR76_10805).
* Heme O <=> Heme A. Heme O + H2O + 2 Acceptor <=> Heme A + 2 Reduced acceptor (R07412, EC 1.17.99.9). Catalysed by heme a synthase: HCR76_07960.
* Heme <=> Biliverdin. Heme + 6 Reduced ferredoxin + 3 Oxygen + 6 H+ <=> Biliverdin + Fe2+ + CO + 6 Oxidized ferredoxin + 3 H2O (R11579, EC 1.14.15.20). Catalysed by heme oxygenase (biliverdin-producing, ferredoxin): HCR76_13595.
* 3-Phospho-D-glycerate <=> 3-Phospho-D-glyceroyl phosphate. ATP + 3-Phospho-D-glycerate <=> ADP + 3-Phospho-D-glyceroyl phosphate (R01512, EC 2.7.2.3). Catalysed by phosphoglycerate kinase: HCR76_08015.
* 3-Phospho-D-glycerate <=> 3-Phosphonooxypyruvate. 3-Phospho-D-glycerate + NAD+ <=> 3-Phosphonooxypyruvate + NADH + H+ (R01513, EC 1.1.1.95). Catalysed by D-3-phosphoglycerate dehydrogenase / 2-oxoglutarate reductase: HCR76_06895, HCR76_15415.
* L-Serine <=> Pyruvate. L-Serine <=> Pyruvate + Ammonia (R00220, EC 4.3.1.17, 4.3.1.19). Catalysed by L-serine dehydratase: HCR76_05095; threonine dehydratase: HCR76_05675.
* L-Serine <=> O-Phospho-L-serine. O-Phospho-L-serine + H2O <=> L-Serine + Orthophosphate (R00582, EC 3.1.3.3). Catalysed by phosphoserine phosphatase: serB (HCR76_07910).
* O-Phospho-L-serine <=> 3-Phosphonooxypyruvate. O-Phospho-L-serine + 2-Oxoglutarate <=> 3-Phosphonooxypyruvate + L-Glutamate (R04173, EC 2.6.1.52). Catalysed by phosphoserine aminotransferase: HCR76_10920.
* L-Serine <=> L-Cysteine. L-Serine + Hydrogen sulfide <=> L-Cysteine + H2O (R00891, EC 4.2.1.22). Catalysed by cystathionine beta-synthase: HCR76_03030.
* L-Serine <=> L-Cystathionine. L-Serine + L-Homocysteine <=> L-Cystathionine + H2O (R01290, EC 4.2.1.22). Catalysed by cystathionine beta-synthase: HCR76_03030.
* L-Cystathionine <=> L-Homocysteine. L-Cystathionine + H2O <=> L-Homocysteine + Ammonia + Pyruvate (R01286, EC 4.4.1.13). Catalysed by cysteine-S-conjugate beta-lyase: HCR76_02180, HCR76_04075, HCR76_05385.
* 2-(2'-Methylthio)ethylmalic acid <=> 3-(2'-Methylthio)ethylmalic acid (R08620, EC 4.2.1.170). Catalysed by 3-isopropylmalate/(R)-2-methylmalate dehydratase large subunit: leuC.
* 2-Oxo-5-methylthiopentanoic acid <=> Homomethionine. 2-Oxo-5-methylthiopentanoic acid + L-Amino acid <=> Homomethionine + 2-Oxo acid (R08622, EC 2.6.1.-). Catalysed by branched-chain amino acid aminotransferase: HCR76_06905, HCR76_06915.
* L-Homocysteine <=> L-Methionine. 5-Methyltetrahydropteroyltri-L-glutamate + L-Homocysteine <=> Tetrahydropteroyltri-L-glutamate + L-Methionine (R04405, EC 2.1.1.14). Catalysed by 5-methyltetrahydropteroyltriglutamate--homocysteine methyltransferase: metE (HCR76_03110).
* D-Glycerate <=> 2-Phospho-D-glycerate. D-Glycerate + ATP <=> 2-Phospho-D-glycerate + ADP (R08572, EC 2.7.1.165). Catalysed by glycerate 2-kinase: HCR76_11365.
* 2-Phospho-D-glycerate <=> Phosphoenolpyruvate. 2-Phospho-D-glycerate <=> Phosphoenolpyruvate + H2O (R00658, EC 4.2.1.11). Catalysed by enolase 1/2/3: eno (HCR76_05520).
* 2-Phospho-D-glycerate <=> 3-Phospho-D-glycerate (R01518, EC 5.4.2.11). Catalysed by 2,3-bisphosphoglycerate-dependent phosphoglycerate mutase: HCR76_07740, HCR76_11065.
* Ammonia <=> L-Glutamine. L-Glutamine + H2O <=> L-Glutamate + Ammonia (R00256, EC 3.5.1.2, 6.3.5.5). Catalysed by glutaminase: glsA (HCR76_03670), glsA (HCR76_14370); carbamoyl-phosphate synthase large subunit: carB; carbamoyl-phosphate synthase small subunit: carA; phosphoribosylformylglycinamidine synthase subunit PurQ / glutaminase: purQ (HCR76_12890).
* L-Proline <=> (S)-1-Pyrroline-5-carboxylate. L-Proline + NAD+ <=> (S)-1-Pyrroline-5-carboxylate + NADH + H+ (R01248, EC 1.5.1.2). Catalysed by pyrroline-5-carboxylate reductase: HCR76_01485.
* L-Proline <=> (S)-1-Pyrroline-5-carboxylate. L-Proline + NADP+ <=> (S)-1-Pyrroline-5-carboxylate + NADPH + H+ (R01251, EC 1.5.1.2). Catalysed by pyrroline-5-carboxylate reductase: HCR76_01485.
* L-Proline <=> (S)-1-Pyrroline-5-carboxylate. L-Proline + Quinone <=> (S)-1-Pyrroline-5-carboxylate + Hydroquinone (R01253, EC 1.5.5.2). Catalysed by RHH-type transcriptional regulator, proline utilization regulon repressor / proline dehydrogenase / delta 1-pyrroline-5-carboxylate dehydrogenase: HCR76_00515, HCR76_01785.
* ATP + Glycerol <=> ADP + sn-Glycerol 3-phosphate (R00847, EC 2.7.1.30). Catalysed by glycerol kinase: glpK (HCR76_04390).
* Links sn-Glycerol 3-phosphate and Glycerol. sn-Glycerol 3-phosphate + H2O <=> Glycerol + Orthophosphate (R00841, EC 3.1.3.21). Catalysed by glycerol-1-phosphatase: HCR76_09475.
* Links D-Glyceraldehyde and D-Glycerate. D-Glyceraldehyde + NAD+ + H2O <=> D-Glycerate + NADH + H+ (R01752, EC 1.2.1.3). Catalysed by aldehyde dehydrogenase (NAD+): HCR76_05505, HCR76_09975.
* Phosphatidate <=> CDP-diacylglycerol. CTP + Phosphatidate <=> Diphosphate + CDP-diacylglycerol (R01799, EC 2.7.7.41). Catalysed by phosphatidate cytidylyltransferase: HCR76_07245.
* Phosphatidate <=> 1-Acyl-sn-glycerol 3-phosphate. Phosphatidate + CoA <=> 1-Acyl-sn-glycerol 3-phosphate + Acyl-CoA (R02241, EC 2.3.1.51). Catalysed by 1-acyl-sn-glycerol-3-phosphate acyltransferase: HCR76_07470, HCR76_10145.
* 1,2-Diacyl-sn-glycerol <=> Phosphatidate. ATP + 1,2-Diacyl-sn-glycerol <=> ADP + Phosphatidate (R02240, EC 2.7.1.107). Catalysed by diacylglycerol kinase (ATP): HCR76_06990.
* ADP <=> ATP. ATP + NDP <=> ADP + Nucleoside triphosphate (R00331, EC 2.7.4.6). Catalysed by nucleoside-diphosphate kinase: ndk (HCR76_09065).
* L-Glutamate 5-semialdehyde <=> L-Glutamyl 5-phosphate. L-Glutamate 5-semialdehyde + Orthophosphate + NADP+ <=> L-Glutamyl 5-phosphate + NADPH + H+ (R03313, EC 1.2.1.41). Catalysed by glutamate-5-semialdehyde dehydrogenase: HCR76_09025.
* N-Acetyl-L-glutamate 5-semialdehyde <=> N-Acetyl-L-glutamate 5-phosphate. N-Acetyl-L-glutamate 5-semialdehyde + Orthophosphate + NADP+ <=> N-Acetyl-L-glutamate 5-phosphate + NADPH + H+ (R03443, EC 1.2.1.38). Catalysed by N-acetyl-gamma-glutamyl-phosphate reductase: HCR76_09555.
* L-Ornithine <=> L-Proline. L-Ornithine <=> L-Proline + Ammonia (R00671, EC 4.3.1.12). Catalysed by ornithine cyclodeaminase: HCR76_17195.
* sn-Glycerol 3-phosphate <=> Glycerone phosphate. sn-Glycerol 3-phosphate + NAD+ <=> Glycerone phosphate + NADH + H+ (R00842, EC 1.1.1.94). Catalysed by glycerol-3-phosphate dehydrogenase (NAD(P)+): HCR76_07045.
